Pathway: Alanine, aspartate and glutamate metabolism - Erythrobacter sp. 3-20A1M
KEGG pathway eryz00250
Organism: Erythrobacter sp. 3-20A1M (Prokaryotes > Bacteria > Alphaproteobacteria > Erythrobacter)
Projected from a reference pathway through KEGG orthologs, so not all of it need apply to this organism.
Only part of this genome's gene assignments is listed here.
Class: Metabolism > Amino acid metabolism

Reactions
Succinate semialdehyde => Succinate. Succinate semialdehyde + NAD+ + H2O <=> Succinate + NADH + H+ (R00713, EC 1.2.1.16). Catalysed by succinate-semialdehyde dehydrogenase / glutarate-semialdehyde dehydrogenase: F7D01_07560, F7D01_09970.
Succinate semialdehyde => Succinate. Succinate semialdehyde + NADP+ + H2O <=> Succinate + NADPH + H+ (R00714, EC 1.2.1.16, 1.2.1.79). Catalysed by succinate-semialdehyde dehydrogenase / glutarate-semialdehyde dehydrogenase: F7D01_07560, F7D01_09970.
L-Glutamate <=> Ammonia + 2-Oxoglutarate. L-Glutamate + NAD+ + H2O <=> 2-Oxoglutarate + Ammonia + NADH + H+ (R00243, EC 1.4.1.2). Catalysed by glutamate dehydrogenase: F7D01_05995.
L-Glutamate <=> Ammonia + 2-Oxoglutarate. L-Glutamate + NADP+ + H2O <=> 2-Oxoglutarate + Ammonia + NADPH + H+ (R00248, EC 1.4.1.13, 1.4.1.4). Catalysed by glutamate dehydrogenase (NADP+): F7D01_01555; glutamate synthase (NADPH) large chain: gltB (F7D01_05840); glutamate synthase (NADPH) small chain: gltD (F7D01_05845).
L-Glutamine + 2-Oxoglutarate => L-Glutamate. 2 L-Glutamate + NADP+ <=> L-Glutamine + 2-Oxoglutarate + NADPH + H+ (R00114, EC 1.4.1.13). Catalysed by glutamate synthase (NADPH) large chain: gltB; glutamate synthase (NADPH) small chain: gltD.
L-Glutamate => L-Glutamine. ATP + L-Glutamate + Ammonia <=> ADP + Orthophosphate + L-Glutamine (R00253, EC 6.3.1.2). Catalysed by glutamine synthetase: glnA (F7D01_03080).
L-Glutamine => Ammonia + L-Glutamate. L-Glutamine + H2O <=> L-Glutamate + Ammonia (R00256, EC 3.5.1.2, 6.3.5.5). Catalysed by carbamoyl-phosphate synthase large subunit: carB (F7D01_00130); carbamoyl-phosphate synthase small subunit: carA (F7D01_00140); phosphoribosylformylglycinamidine synthase subunit PurQ / glutaminase: purQ (F7D01_03940).
L-Glutamine => Carbamoyl phosphate. 2 ATP + L-Glutamine + HCO3- + H2O <=> 2 ADP + Orthophosphate + L-Glutamate + Carbamoyl phosphate (R00575, EC 6.3.5.5). Catalysed by carbamoyl-phosphate synthase large subunit: carB; carbamoyl-phosphate synthase small subunit: carA.
L-Glutamine => D-Glucosamine 6-phosphate. L-Glutamine + D-Fructose 6-phosphate <=> L-Glutamate + D-Glucosamine 6-phosphate (R00768, EC 2.6.1.16). Catalysed by glutamine---fructose-6-phosphate transaminase (isomerizing): glmS (F7D01_03985), F7D01_11515.
L-Glutamine => 5-Phosphoribosylamine. 5-Phosphoribosylamine + Diphosphate + L-Glutamate <=> L-Glutamine + 5-Phospho-alpha-D-ribose 1-diphosphate + H2O (R01072, EC 2.4.2.14). Catalysed by amidophosphoribosyltransferase: F7D01_00520.
(S)-1-Pyrroline-5-carboxylate <=> L-Glutamate. (S)-1-Pyrroline-5-carboxylate + NAD+ + 2 H2O <=> L-Glutamate + NADH + H+ (R00707, EC 1.2.1.88). Catalysed by RHH-type transcriptional regulator, proline utilization regulon repressor / proline dehydrogenase / delta 1-pyrroline-5-carboxylate dehydrogenase: putA (F7D01_08765).
(S)-1-Pyrroline-5-carboxylate <=> L-Glutamate. (S)-1-Pyrroline-5-carboxylate + NADP+ + 2 H2O <=> L-Glutamate + NADPH + H+ (R00708, EC 1.2.1.88). Catalysed by RHH-type transcriptional regulator, proline utilization regulon repressor / proline dehydrogenase / delta 1-pyrroline-5-carboxylate dehydrogenase: putA.
Pyruvate => L-Alanine. L-Alanine + NAD+ + H2O <=> Pyruvate + Ammonia + NADH + H+ (R00396, EC 1.4.1.1). Catalysed by alanine dehydrogenase: ald (F7D01_05665).
L-Aspartate => Oxaloacetate. L-Aspartate + H2O + Oxygen <=> Oxaloacetate + Ammonia + Hydrogen peroxide (R00357, EC 1.4.3.16). Catalysed by L-aspartate oxidase: nadB (F7D01_05495).
L-Asparagine => L-Aspartate. L-Asparagine + H2O <=> L-Aspartate + Ammonia (R00485, EC 3.5.1.1). Catalysed by L-asparaginase: F7D01_02725.
L-Aspartate => N6-(1,2-Dicarboxyethyl)-AMP. GTP + IMP + L-Aspartate <=> GDP + Orthophosphate + N6-(1,2-Dicarboxyethyl)-AMP (R01135, EC 6.3.4.4). Catalysed by adenylosuccinate synthase: F7D01_02770.
N6-(1,2-Dicarboxyethyl)-AMP => Fumarate. N6-(1,2-Dicarboxyethyl)-AMP <=> Fumarate + AMP (R01083, EC 4.3.2.2). Catalysed by adenylosuccinate lyase: F7D01_00970.
L-Aspartate => N-Carbamoyl-L-aspartate. Carbamoyl phosphate + L-Aspartate <=> Orthophosphate + N-Carbamoyl-L-aspartate (R01397, EC 2.1.3.2). Catalysed by aspartate carbamoyltransferase catalytic subunit: F7D01_03615.
L-Aspartate => N-(L-Arginino)succinate. ATP + L-Citrulline + L-Aspartate <=> AMP + Diphosphate + N-(L-Arginino)succinate (R01954, EC 6.3.4.5). Catalysed by argininosuccinate synthase: F7D01_01180.
N-(L-Arginino)succinate => Fumarate. N-(L-Arginino)succinate <=> Fumarate + L-Arginine (R01086, EC 4.3.2.1). Catalysed by argininosuccinate lyase: argH (F7D01_02740).
